SRR9275130.asm1 (Gibbons-Lab/2021_microbiome_course_data): Transport, Outer Membrane Porin
Organism: an organism or community that the file does not name
105 reactions and 4 genes.
The model file names no subsystems; reactions are grouped by the subsystem or pathway that their identifiers have in BiGG, VMH, KEGG or MetaCyc, so a group may be only a fragment of its pathway.

- 3 AMP [extracellular space] <=> 3 AMP [periplasm]. 3AMP transport via diffusion (extracellular to periplasm), no gene assigned.
- 3 CMP [extracellular space] <=> 3 CMP [periplasm]. 3CMP transport via diffusion (extracellular to periplasm), no gene assigned.
- L-alanine-D-glutamate-meso-2,6-diaminoheptanedioate [extracellular space] <=> L-alanine-D-glutamate-meso-2,6-diaminoheptanedioate [periplasm]. LalaDgluMdap (tripeptide) transport via diffusion (extracellular to periplasm), no gene assigned.
- N-Acetyl-D-glucosamine [extracellular space] <=> N-Acetyl-D-glucosamine [periplasm]. N-Acetyl-D-glucosamine transport via diffusion (extracellular to periplasm), no gene assigned.
- Acetate [extracellular space] <=> Acetate [periplasm]. Acetate transport via diffusion (extracellular to periplasm), encoded by k141_328_23.
- Adenine [extracellular space] <=> Adenine [periplasm]. Adenine transport via diffusion (extracellular to periplasm), no gene assigned.
- 2-Aminoethylphosphonate [extracellular space] <=> 2-Aminoethylphosphonate [periplasm]. AEP transport via diffusion extracellular to periplasm, no gene assigned.
- D-Alanyl-D-alanine [extracellular space] <=> D-Alanyl-D-alanine [periplasm]. D-alanyl-D-alanine (DalaDala) transport via diffusion (extracellular to periplasm), no gene assigned.
- N-Acetyl-D-glucosamine(anhydrous)N-Acetylmuramic acid [extracellular space] <=> N-Acetyl-D-glucosamine(anhydrous)N-Acetylmuramic acid [periplasm]. GlcNAc-anhMurNAc transport via diffusion (extracellular to periplasm), no gene assigned.
- L-Arginine [extracellular space] <=> L-Arginine [periplasm]. L-arginine transport via diffusion (extracellular to periplasm), no gene assigned.
- L-Asparagine [extracellular space] <=> L-Asparagine [periplasm]. L-asparagine transport via diffusion (extracellular to periplasm), no gene assigned.
- Arsenite [extracellular space] <=> Arsenite [periplasm]. Arsenite transport via diffusion (extracellular to periplasm), no gene assigned.
- Butyrate (n-C4:0) [extracellular space] <=> Butyrate (n-C4:0) [periplasm]. Butyrate transport via diffusion (extracellular to periplasm), encoded by k141_328_23.
- Calcium [extracellular space] <=> Calcium [periplasm]. Calcium (Ca+2) transport via diffusion (extracellular to periplasm) (EC 3.6.3.8), encoded by k141_328_23.
- Cadmium [extracellular space] <=> Cadmium [periplasm]. Cadmium (Cd+2) transport via diffusion (extracellular to periplasm), encoded by k141_328_23.
- Choline [extracellular space] <=> Choline [periplasm]. Choline transport via diffusion (extracellular to periplasm), no gene assigned.
- Cellobiose [extracellular space] <=> Cellobiose [periplasm]. Cellobiose transport transport via diffusion extracellular to periplasm, no gene assigned.
- Chloride [extracellular space] <=> Chloride [periplasm]. Chloride (Cl-1) transport via diffusion (extracellular to periplasm), encoded by k141_328_23.
- Chloramphenicol [extracellular space] <=> Chloramphenicol [periplasm]. Chloramphenicol transport via diffusion (extracellular to periplasm), no gene assigned.
- CO2 [extracellular space] <=> CO2 [periplasm]. CO2 transport via diffusion (extracellular to periplasm), encoded by k141_328_23 (can also be spontaneous).
- Co2+ [extracellular space] <=> Co2+ [periplasm]. Cobalt (Co+2) transport via diffusion (extracellular to periplasm), encoded by k141_328_23.
- L-Carnitine [extracellular space] <=> L-Carnitine [periplasm]. L-carnitine transport via diffusion (extracellular to periplasm), no gene assigned.
- Copper [extracellular space] <=> Copper [periplasm]. Copper (Cu+2) transport via diffusion (extracellular to periplasm), encoded by k141_328_23.
- 1,5-Diaminopentane [extracellular space] <=> 1,5-Diaminopentane [periplasm]. 1,5-Diaminopentane transport via diffusion (extracellular to periplasm), no gene assigned.
- Decanoate (n-C10:0) [extracellular space] <=> Decanoate (n-C10:0) [periplasm]. Decanoate transport via diffusion (extracellular to periplasm), no gene assigned.
- Deoxyguanosine [extracellular space] <=> Deoxyguanosine [periplasm]. Deoxyguanosine transport via diffusion (extracellular to periplasm), no gene assigned.
- Deoxyinosine [extracellular space] <=> Deoxyinosine [periplasm]. Deoxyinosine transport via diffusion (extracellular to periplasm), no gene assigned.
- Doxorubicin [extracellular space] <=> Doxorubicin [periplasm]. Doxorubicin transport via diffusion (extracellular to periplasm), no gene assigned.
- Deoxyribose [extracellular space] <=> Deoxyribose [periplasm]. Deoxyribose transport via diffusion extracellular to periplasm, no gene assigned.
- D-Lactate [extracellular space] <=> D-Lactate [periplasm]. D-lactate transport via diffusion (extracellular to periplasm), no gene assigned.
- Ethanolamine [extracellular space] <=> Ethanolamine [periplasm]. Ethanolamine transport via diffusion (extracellular), no gene assigned.
- Ethanol [extracellular space] <=> Ethanol [periplasm]. Ethanol transport via diffusion (extracellular to periplasm), encoded by k141_328_23.
- Fe2+ [extracellular space] <=> Fe2+ [periplasm]. Iron (II) transport via diffusion (extracellular to periplasm), encoded by k141_297_23 or k141_328_23.
- Iron (Fe3+) [extracellular space] <=> Iron (Fe3+) [periplasm]. Iron (III) transport via diffusion (extracellular to periplasm), encoded by k141_328_23.
- Formate [extracellular space] <=> Formate [periplasm]. Formate transport via diffusion (extracellular to periplasm), encoded by k141_328_23.
- D-Fructose [extracellular space] <=> D-Fructose [periplasm]. D-fructose transport via diffusion (extracellular to periplasm), no gene assigned.
- L-Fucose [extracellular space] <=> L-Fucose [periplasm]. L-fucose transport via diffusion (extracellular to periplasm), no gene assigned.
- Fusidic acid [extracellular space] <=> Fusidic acid [periplasm]. Fusidic acid transport via diffusion (extracellular to periplasm), no gene assigned.
- Sn-Glycero-3-phosphoethanolamine [extracellular space] <=> Sn-Glycero-3-phosphoethanolamine [periplasm]. Glycero-3-phosphoethanolamine transport via diffusion (extracellular to periplasm), no gene assigned.
- Glycerophosphoglycerol [extracellular space] <=> Glycerophosphoglycerol [periplasm]. Glycerophoglycerol transport via diffusion (extracellular to periplasm), no gene assigned.
- Beta D-Galactose [extracellular space] <=> Beta D-Galactose [periplasm]. Beta D-galactose transport via diffusion (extracellular to periplasm), no gene assigned.
- D-Galactarate [extracellular space] <=> D-Galactarate [periplasm]. D-galactarte transport via diffusion (extracellular to periplasm), no gene assigned.
- D-Galactose [extracellular space] <=> D-Galactose [periplasm]. D-galactose transport via diffusion (extracellular to periplasm), no gene assigned.
- D-Glucuronate [extracellular space] <=> D-Glucuronate [periplasm]. D-glucuronat transport via diffusion (extracellular to periplasm), encoded by k141_328_23.
- L-Glutamine [extracellular space] <=> L-Glutamine [periplasm]. L-glutamine transport via diffusion (extracellular to periplasm), no gene assigned.
- Glycolate [extracellular space] <=> Glycolate [periplasm]. Glycolate transport via diffusion (extracellular to periplasm), no gene assigned.
- Glycerol [extracellular space] <=> Glycerol [periplasm]. Glycerol transport via diffusion (extracellular to periplasm), encoded by k141_328_23.
- Guanosine [extracellular space] <=> Guanosine [periplasm]. Guanosine transport via diffusion (extracellular to periplasm), no gene assigned.
- H2O [extracellular space] <=> H2O [periplasm]. H2O transport via diffusion (extracellular to periplasm), encoded by k141_328_23 (can also be spontaneous).
- Hydrogen [extracellular space] <=> Hydrogen [periplasm]. Hydrogen transport via diffusion (extracellular to periplasm), encoded by k141_328_23.
- L-Histidine [extracellular space] <=> L-Histidine [periplasm]. L-histidine transport via diffusion (extracellular to periplasm), no gene assigned.
- Hexanoate (n-C6:0) [extracellular space] <=> Hexanoate (n-C6:0) [periplasm]. Hexanoate transport via diffusion (extracellular to periplasm), no gene assigned.
- Hypoxanthine [extracellular space] <=> Hypoxanthine [periplasm]. Hypoxanthine transport via diffusion (extracellular to periplasm), encoded by k141_328_23.
- H+ [extracellular space] <=> H+ [periplasm]. Proton transport via diffusion (extracellular to periplasm), encoded by k141_328_23.
- L-Isoleucine [extracellular space] <=> L-Isoleucine [periplasm]. L-isoleucine transport via diffusion (extracellular to periplasm), encoded by k141_328_23.
- Indole [extracellular space] <=> Indole [periplasm]. Indole transport via diffusion (extracellular to periplasm), no gene assigned.
- Potassium [extracellular space] <=> Potassium [periplasm]. Potassium transport via diffusion (extracellular to periplasm), encoded by k141_328_23.
- Lactose [extracellular space] <=> Lactose [periplasm]. Lactose transport via diffusion (extracellular to periplasm), no gene assigned.
- L-Leucine [extracellular space] <=> L-Leucine [periplasm]. L-leucine transport via diffusion (extracellular to periplasm), encoded by k141_328_23.
- L-Lysine [extracellular space] <=> L-Lysine [periplasm]. L-lysine transport via diffusion (extracellular to periplasm), encoded by k141_328_23.
- L-Lyxose [extracellular space] <=> L-Lyxose [periplasm]. L-Lyxose transport via diffusion (extracellular to periplasm), no gene assigned.
- L-Lactate [extracellular space] <=> L-Lactate [periplasm]. L-lactate transport via diffusion (extracellular to periplasm), no gene assigned.
- D-Mannose [extracellular space] <=> D-Mannose [periplasm]. D-mannose transport via diffusion (extracellular to periplasm), no gene assigned.
- Melibiose [extracellular space] <=> Melibiose [periplasm]. Melibiose transport via diffusion (extracellular to periplasm), no gene assigned.
- Methanol [extracellular space] <=> Methanol [periplasm]. Methanol transport via diffusion (extracellular to periplasm), encoded by k141_328_23 (can also be spontaneous).
- L-Methionine [extracellular space] <=> L-Methionine [periplasm]. L-methionine transport via diffusion (extracellular to periplasm), no gene assigned.
- Magnesium [extracellular space] <=> Magnesium [periplasm]. Magnesium (Mg+2) transport via diffusion (extracellular to periplasm), encoded by k141_190_65 or k141_328_23.
- Manganese [extracellular space] <=> Manganese [periplasm]. Manganese (Mn+2) transport via diffusion (extracellular to periplasm), encoded by k141_328_23.
- Molybdate [extracellular space] <=> Molybdate [periplasm]. Molybdate transport via diffusion (extracellular to periplasm), encoded by k141_328_23.
- Methanesulfonate [extracellular space] <=> Methanesulfonate [periplasm]. Methanesulfonate transport via diffusion (extracellular to periplasm), encoded by k141_328_23.
- Sodium [extracellular space] <=> Sodium [periplasm]. Sodium transport via diffusion (extracellular to periplasm), encoded by k141_328_23.
- Ammonium [extracellular space] <=> Ammonium [periplasm]. Ammonia transport via diffusion (extracellular to periplasm), encoded by k141_328_23 (can also be spontaneous).
- Nickel [extracellular space] <=> Nickel [periplasm]. Nickel transport via diffusion (extracellular to periplasm), encoded by k141_328_23.
- Nitrite [extracellular space] <=> Nitrite [periplasm]. Nitrite transport via diffusion (extracellular to periplasm), encoded by k141_328_23.
- Nitrate [extracellular space] <=> Nitrate [periplasm]. Nitrate transport via diffusion (extracellular to periplasm), encoded by k141_328_23.
- O2 [extracellular space] <=> O2 [periplasm]. Oxygen transport via diffusion (extracellular to periplasm), spontaneous (no gene).
- Octanoate (n-C8:0) [extracellular space] <=> Octanoate (n-C8:0) [periplasm]. Octanoate transport via diffusion (extracellular to periplasm), no gene assigned.
- Ornithine [extracellular space] <=> Ornithine [periplasm]. Ornithine transport via diffusion (extracellular to periplasm), no gene assigned.
- Phenethylamine [extracellular space] <=> Phenethylamine [periplasm]. Phenethylamine transport via diffusion (extracellular to periplasm), no gene assigned.
- Phosphate [extracellular space] <=> Phosphate [periplasm]. Phosphate transport via diffusion (extracellular to periplasm), encoded by k141_328_23.
- Propionate (n-C3:0) [extracellular space] <=> Propionate (n-C3:0) [periplasm]. Propionate transport via diffusion, encoded by k141_328_23.
- L-Prolinylglycine [extracellular space] <=> L-Prolinylglycine [periplasm]. L-Prolinylglycine transport via diffusion (extracellular to periplasm), no gene assigned.
- L-Proline [extracellular space] <=> L-Proline [periplasm]. L-proline transport via diffusion (extracellular to periplasm), no gene assigned.
- Putrescine [extracellular space] <=> Putrescine [periplasm]. Putrescine transport via diffusion (extracellular to periplasm), no gene assigned.
- Pyruvate [extracellular space] <=> Pyruvate [periplasm]. Pyruvate transport via diffusion (extracellular to periplasm), encoded by k141_328_23.
- D-Ribose [extracellular space] <=> D-Ribose [periplasm]. Ribose transport via diffusion (extracellular to periplasm), no gene assigned.
- L-Rhamnose [extracellular space] <=> L-Rhamnose [periplasm]. L-rhamnose transport via diffusion (extracellular to periplasm), no gene assigned.
- Selenate [extracellular space] <=> Selenate [periplasm]. Selenate transport via diffusion (extracellular to periplasm), no gene assigned.
- Selenite [extracellular space] <=> Selenite [periplasm]. Selenite transport via diffusion (extracellular to periplasm), no gene assigned.
- Sulfite [extracellular space] <=> Sulfite [periplasm]. Sulfite transport via diffusion (extracellular to periplasm), encoded by k141_328_23.
- Sulfate [extracellular space] <=> Sulfate [periplasm]. Sulfate transport via diffusion (extracellular to periplasm), encoded by k141_174_7 or k141_328_23.
- Spermidine [extracellular space] <=> Spermidine [periplasm]. Spermidine transport via diffusion (extracellular to periplasm), no gene assigned.
- Sucrose [extracellular space] <=> Sucrose [periplasm]. Sucrose transport transport via diffusion (extracellular to periplasm), no gene assigned.
- Taurine [extracellular space] <=> Taurine [periplasm]. Taurine transport via diffusion (extracellular to periplasm), encoded by k141_328_23.
- Thymidine [extracellular space] <=> Thymidine [periplasm]. Thymidine transport via diffusion (extracellular to periplasm), no gene assigned.
- L-Threonine [extracellular space] <=> L-Threonine [periplasm]. L-threonine transport via diffusion (extracellular to periplasm), no gene assigned.
- Trehalose [extracellular space] <=> Trehalose [periplasm]. Trehalose transport via diffusion (extracellular to periplasm), no gene assigned.
- Thiosulfate [extracellular space] <=> Thiosulfate [periplasm]. Thiosulfate transport via diffusion (extracellular to periplasm), encoded by k141_328_23.
- Tetracycline [extracellular space] <=> Tetracycline [periplasm]. Tetracycline transport via diffusion (extracellular to periplasm), no gene assigned.
- Urate [extracellular space] <=> Urate [periplasm]. Uric acid transport, no gene assigned.
- L-Valine [extracellular space] <=> L-Valine [periplasm]. L-valine transport via diffusion (extracellular to periplasm), encoded by k141_328_23.
- Xanthine [extracellular space] <=> Xanthine [periplasm]. Xanthine transport via diffusion (extracellular to periplasm), no gene assigned.
- Xanthosine [extracellular space] <=> Xanthosine [periplasm]. Xanthosine transport via diffusion (extracellular to periplasm), no gene assigned.
- D-Xylose [extracellular space] <=> D-Xylose [periplasm]. D-xylose transport via diffusion (extracellular to periplasm), no gene assigned.
- Zinc [extracellular space] <=> Zinc [periplasm]. Zinc (Zn+2) transport via diffusion (extracellular to periplasm), encoded by k141_328_23.